L-lysine biosynthesis I in Limosilactobacillus fermentum IFO 3956
Subsystem of Generated by homology with MetaCyc database (JunGeng/Microbiota-D3), a genome-scale metabolic model of Limosilactobacillus fermentum IFO 3956. It holds 6 reactions and 6 genes.

1. 4-hydroxy-tetrahydrodipicolinate synthase, EC 4.3.3.7
   L-aspartate 4-semialdehyde + pyruvate => (2S,4S)-4-hydroxy-2,3,4,5-tetrahydrodipicolinate + H+ + H2O  (system)
   Genes: WP_012391182.1
   Evidence: PMID 20503968

2. 4-hydroxy-tetrahydrodipicolinate reductase, EC 1.17.1.8
   (2S,4S)-4-hydroxy-2,3,4,5-tetrahydrodipicolinate + NADH-P-OR-NOP + H+ => (S)-2,3,4,5-tetrahydrodipicolinate + NAD(P)+ + H2O  (system)
   Genes: dapB
   Evidence: PMID 4378965

3. diaminopimelate decarboxylase, EC 4.1.1.20
   meso-diaminopimelate + H+ => CO2 + L-lysine  (system)
   Genes: lysA

4. aspartate kinase;aspartokinase, EC 2.7.2.4
   ATP + L-aspartate => ADP + L-aspartyl-4-phosphate  (system)
   Genes: WP_003684971.1

5. aspartate semialdehyde dehydrogenase;aspartate-beta-semialdehyde dehydrogenase;aspartate-semialdehyde dehydrogenase, EC 1.2.1.11
   L-aspartate 4-semialdehyde + NADP+ + phosphate <=> L-aspartyl-4-phosphate + NADPH + H+  (system)
   Genes: WP_012391184.1

6. N-succinyldiaminopimelate-aminotransferase;N-succinyldiaminopimelate aminotransferase, EC 2.6.1.17
   2-oxoglutarate + N-succinyl-L,L-2,6-diaminopimelate <=> L-glutamate + N-succinyl-2-amino-6-ketopimelate  (system)
   Genes: WP_012391123.1